One subsystem of blankName (saracardoso/Metabolic_Models), a genome-scale metabolic model of Homo sapiens: 40 reactions and 81 genes.

1. MAR03905, EC 1.1.1.1, 1.1.1.71
   ethanol + NAD+ → acetaldehyde + H+ + NADH  (cytosol)
   Genes: ADHFE1 or ADH6 or PTGR3 or ADH1A or ADH7 or ADH1B or ADH5 or ADH4 or ADH1C
   Evidence: PMID 10868354, 12491384, 12818203, 14674758, 15289102, 15299346, 15327949, 15682493, 15713978 Closed in the default model.

2. MAR04283, EC 1.2.1.5
   acetaldehyde + H2O + NADP+ → acetate + 2 H+ + NADPH  (cytosol)
   Genes: ALDH3B1 or ALDH3A1 or ALDH3B2 or ALDH1A3
   Evidence: PMID 16411662, 2060039, 7779080, 8155713, 8605195, 9228057 Closed in the default model.

3. MAR04097, EC 6.2.1.1
   acetate + ATP + CoA → acetyl-CoA + AMP + PPi  (cytosol)
   Genes: ACSS2
   Evidence: PMID 10843999, 11150295, 2884217, 4737256, 5995 Closed in the default model.

4. MAR04133, EC 6.2.1.1
   acetate + ATP + H+ → acetyl adenylate + PPi  (cytosol)
   Genes: ACSS2
   Evidence: PMID 10843999, 14086739, 238571, 2901103 Closed in the default model.

5. MAR04108, EC 6.2.1.1
   acetyl adenylate + CoA → acetyl-CoA + AMP + H+  (cytosol)
   Genes: ACSS2
   Evidence: PMID 10843999, 14086739, 238571, 2901103 Closed in the default model.

6. MAR03907, EC 1.1.1.2
   ethanol + NADP+ → acetaldehyde + H+ + NADPH  (cytosol)
   Genes: AKR1A1

7. MAR04137, EC 1.2.4.1, 2.3.1.12, 1.8.1.4, 1.2.1.51
   CoA + NAD+ + pyruvate → acetyl-CoA + CO2 + NADH  (mitochondria)
   Genes: DLD and PDHX and (PDHA1 or PDHA2) and DLAT and PDHB
   Evidence: PMID 11079566, 2643922, 8548923, 2249846

8. MAR04281, EC 1.1.1.27
   H+ + NADH + pyruvate → L-lactate + NAD+  (peroxisome)
   Genes: LDHB or LDHA or UEVLD or LDHC or LDHAL6A or LDHAL6B
   Evidence: PMID 12042361, 17045662, 7449128, 9927705 Closed in the default model.

9. MAR08357, EC 1.2.1.3
   acetaldehyde + H2O + NAD+ → acetate + 2 H+ + NADH  (mitochondria)
   Genes: ALDH3A2 or ALDH2 or ALDH1B1 or ALDH9A1 or ALDH7A1 Closed in the default model.

10. MAR04099, EC 6.2.1.1
   acetate + ATP + CoA → acetyl-CoA + AMP + PPi  (mitochondria)
   Genes: ACSS3 or ACSS1
   Evidence: PMID 10843999, 11150295, 2884217, 4737256, 5995 Closed in the default model.

11. MAR04360, EC 1.2.1.49
   H2O + methylglyoxal + NADP+ → 2 H+ + NADPH + pyruvate  (cytosol)
   Genes: PTGR3
   Evidence: PMID 20958, 4383524, 4391087, 6014, 7107625, 7107626, 7144586, 7763257, 7993370 Closed in the default model.

12. MAR04388, EC 1.1.1.27
   H+ + NADH + pyruvate ⇌ L-lactate + NAD+  (cytosol)
   Genes: LDHB or LDHA or UEVLD or LDHC or LDHAL6A or LDHAL6B
   Evidence: PMID 12042361, 17045662, 7449128, 9927705

13. MAR04363, EC 4.2.1.11
   2-phospho-D-glycerate → H2O + PEP  (cytosol)
   Genes: ENO1 or ENO3 or ENO2
   Evidence: PMID 3536714, 7357031 Closed in the default model.

14. MAR04358, EC 2.7.1.40
   ADP + H+ + PEP → ATP + pyruvate  (cytosol)
   Genes: PKM or TMEM54 or PKLR or HCN3
   Evidence: PMID 1009117, 7154942 Closed in the default model.

15. MAR04365, EC 5.4.2.11
   2-phospho-D-glycerate ⇌ 3-phospho-D-glycerate  (cytosol)
   Genes: PGAM2 or PGAM1 or BPGM or PGAM4
   Evidence: PMID 2840859, 6322090, 9688259

16. MAR04368, EC 2.7.2.3
   1,3-bisphospho-D-glycerate + ADP ⇌ 3-phospho-D-glycerate + ATP  (cytosol)
   Genes: CRISP3 or PGK1 or MIA3 or PGK2
   Evidence: PMID 367367, 4203909

17. MAR04370, EC 3.6.1.7
   1,3-bisphospho-D-glycerate + H2O → 3-phospho-D-glycerate + H+ + Pi  (cytosol)
   Genes: ACYP1 or ACYP2

18. MAR04371, EC 5.4.2.1, 5.4.2.4
   1,3-bisphospho-D-glycerate → 2,3-bisphospho-D-glycerate + H+  (cytosol)
   Genes: PGAM2 or PGAM1 or BPGM or PGAM4

19. MAR04372, EC 3.1.3.13
   2,3-bisphospho-D-glycerate + H2O → 3-phospho-D-glycerate + Pi  (cytosol)
   Genes: BPGM

20. MAR04373, EC 1.2.1.12
   1,3-bisphospho-D-glycerate + H+ + NADH ⇌ GAP + NAD+ + Pi  (cytosol)
   Genes: GAPDHS or GAPDH
   Evidence: PMID 12027953, 14993695, 3370218, 7144574

21. MAR04375, EC 4.1.2.13
   DHAP + GAP ⇌ fructose-1,6-bisphosphate  (cytosol)
   Genes: ALDOC or ALDOB or ALDOA or LOC112694756
   Evidence: PMID 10641038, 10797566, 12417303, 12676688, 1392515, 2752067

22. MAR04377, EC 3.1.3.11
   fructose-1,6-bisphosphate + H2O → fructose-6-phosphate + Pi  (cytosol)
   Genes: FBP2 or FBP1
   Evidence: PMID 15295071, 214743, 3032541 Closed in the default model.

23. MAR04379, EC 2.7.1.11
   ATP + fructose-6-phosphate → ADP + fructose-1,6-bisphosphate + H+  (cytosol)
   Genes: PFKP or PFKL or PFKM
   Evidence: PMID 12049998, 5667967

24. MAR04301, EC 2.7.1.11
   fructose-6-phosphate + UTP → fructose-1,6-bisphosphate + H+ + UDP  (cytosol)
   Genes: PFKP or PFKL or PFKM or CFAP410
   Evidence: PMID 11945275, 4276999 Closed in the default model.

25. MAR04381, EC 5.3.1.9
   fructose-6-phosphate ⇌ glucose-6-phosphate  (cytosol)
   Genes: GPI
   Evidence: PMID 2272676, 2843500

26. MAR04396, EC 5.4.2.2, 5.4.2.5, 5.4.2.6, 5.2.2.2
   glucose-1-phosphate ⇌ glucose-6-phosphate  (cytosol)
   Genes: PGM1 or PGM5 or PGM2
   Evidence: PMID 600270

27. MAR07748, EC 5.3.1.9
   beta-D-glucose-6-phosphate ⇌ glucose-6-phosphate  (cytosol)
   Genes: GPI

28. MAR07749, EC 5.3.1.9
   beta-D-glucose-6-phosphate ⇌ fructose-6-phosphate  (cytosol)
   Genes: GPI

29. MAR04391, EC 5.3.1.1
   DHAP ⇌ GAP  (cytosol)
   Genes: TPI1
   Evidence: PMID 1168838, 15262334, 15522269, 1959537, 2339591

30. MAR04521, EC 3.1.3.9
   glucose-6-phosphate + H2O → glucose + Pi  (endoplasmic reticulum)
   Genes: G6PC1 or G6PC3 or G6PC2
   Evidence: PMID 12101013, 12485600, 1662952, 6291517, 6321405, 6935637 Closed in the default model.

31. MAR06410, EC 1.2.4.1
   H+ + lipoamide + pyruvate → CO2 + S-acetyldihydrolipoamide  (mitochondria)
   Genes: (PDHA1 and PDHB) or (PDHA2 and PDHB)
   Evidence: PMID 18032470, 2323578, 2748588

32. MAR06412, EC 2.3.1.12
   CoA + S-acetyldihydrolipoamide → acetyl-CoA + dihydrolipoamide  (mitochondria)
   Genes: (DLD and PDHA1 and DLAT and PDHB) or (DLD and DLAT and PDHA2 and PDHB)
   Evidence: PMID 12108679, 14741190

33. MAR07745, EC 5.1.3.3
   beta-D-glucose ⇌ glucose  (cytosol)
   Genes: GALM

34. MAR04394, EC 2.7.1.1, 2.7.1.2, 2.7.1.147
   ATP + glucose → ADP + glucose-6-phosphate + H+  (cytosol)
   Genes: GCK or HKDC1 or HK1 or ADPGK or HK2 or HK3
   Evidence: PMID 16906315, 7061426, 7150652, 8717435 Closed in the default model.

35. MAR07746, EC 2.7.1.1, 2.7.1.2
   ATP + beta-D-glucose → ADP + beta-D-glucose-6-phosphate + H+  (cytosol)
   Genes: GCK or HKDC1 or HK1 or HK2 or HK3 Closed in the default model.

36. MAR07747, EC 2.7.1.147
   ADP + beta-D-glucose → AMP + beta-D-glucose-6-phosphate + H+  (cytosol)
   Genes: ADPGK

37. MAR08360, EC 1.11.1.6
   ethanol + H2O2 → acetaldehyde + 2 H2O  (peroxisome)
   Genes: CAT

38. MAR08757
   ethanol + H+ + NADPH + O2 → acetaldehyde + 2 H2O + NADP+  (cytosol)
   Genes: CYP2E1 Closed in the default model.

39. Glycerol-3-Phosphate Dehydrogenase (FAD), Mitochondrial, EC 1.1.99.5
   FAD [mitochondria] + sn-glycerol-3-phosphate [cytosol] → DHAP [cytosol] + FADH2 [mitochondria]
   Genes: GPD2
   Evidence: PMID 11385633, 8549872 Closed in the default model.

40. MAR04355, EC 4.1.2.13
   DHAP + erythrose-4-phosphate → sedoheptulose-1,7-bisphosphate  (cytosol)
   Genes: ALDOC or ALDOB or ALDOA or LOC112694756
   Evidence: PMID 10214945, 2198022, 4052378, 4084320, 6952783

Genes: ADHFE1, ADH6, PTGR3, ADH1A, ADH7, ADH1B, ADH5, ADH4, ADH1C, AKR1A1, ACSS2, ACSS3, ACSS1, DLD, PDHX, PDHA1, PDHA2, DLAT, PDHB, LDHB, LDHA, UEVLD, LDHC, LDHAL6A, LDHAL6B, ALDH3B1, ALDH3A1, ALDH3B2, ALDH1A3, ALDH3A2, ALDH2, ALDH1B1, ALDH9A1, ALDH7A1, PFKP, PFKL, PFKM, CFAP410, ALDOC, ALDOB, ALDOA, LOC112694756, PKM, TMEM54, PKLR, HCN3, ENO1, ENO3, ENO2, PGAM2, PGAM1, BPGM, PGAM4, CRISP3, PGK1, MIA3, PGK2, ACYP1, ACYP2, GAPDHS, GAPDH, FBP2, FBP1, GPI, TPI1, GCK, HKDC1, HK1, ADPGK, HK2, HK3, PGM1, PGM5, PGM2, G6PC1, G6PC3, G6PC2, GALM, CAT, CYP2E1, GPD2

Subsystem: Glycolysis / Gluconeogenesis